Pathway: Phosphonate and phosphinate metabolism - Pseudomonas aeruginosa PA1R
KEGG pathway paer00440
Organism: Pseudomonas aeruginosa PA1R (Prokaryotes > Bacteria > other Gammaproteobacteria > Pseudomonas)
Derived from the reference map by orthology, which does not show that the pathway is active here.
Class: Metabolism > Metabolism of other amino acids

[Reactions]
* Phosphonoacetaldehyde => Acetaldehyde. Phosphonoacetaldehyde + H2O <=> Acetaldehyde + Orthophosphate (R00747, EC 3.11.1.1). Catalysed by phosphonoacetaldehyde hydrolase: PA1R_gp4918.
* Methylphosphonate => alpha-D-Ribose 1-methylphosphonate 5-triphosphate. ATP + Methylphosphonate <=> alpha-D-Ribose 1-methylphosphonate 5-triphosphate + Adenine (R10185, EC 2.7.8.37). Catalysed by alpha-D-ribose 1-methylphosphonate 5-triphosphate synthase subunit PhnL: PA1R_gp1214; alpha-D-ribose 1-methylphosphonate 5-triphosphate synthase subunit PhnI: PA1R_gp1217; alpha-D-ribose 1-methylphosphonate 5-triphosphate synthase subunit PhnH: PA1R_gp1218; alpha-D-ribose 1-methylphosphonate 5-triphosphate synthase subunit PhnG: PA1R_gp1219.
* alpha-D-Ribose 1-methylphosphonate 5-triphosphate => alpha-D-Ribose 1-methylphosphonate 5-phosphate. alpha-D-Ribose 1-methylphosphonate 5-triphosphate + H2O <=> alpha-D-Ribose 1-methylphosphonate 5-phosphate + Diphosphate (R10186, EC 3.6.1.63). Catalysed by alpha-D-ribose 1-methylphosphonate 5-triphosphate diphosphatase: PA1R_gp1213.
* alpha-D-Ribose 1-methylphosphonate 5-phosphate => Methane + alpha-D-Ribose 1,2-cyclic phosphate 5-phosphate. alpha-D-Ribose 1-methylphosphonate 5-phosphate + S-Adenosyl-L-methionine + Reduced acceptor <=> alpha-D-Ribose 1,2-cyclic phosphate 5-phosphate + Methane + L-Methionine + 5'-Deoxyadenosine + Acceptor (R10204, EC 4.7.1.1). Catalysed by alpha-D-ribose 1-methylphosphonate 5-phosphate C-P lyase: PA1R_gp1216.
* alpha-D-Ribose 1,2-cyclic phosphate 5-phosphate => D-Ribose 1,5-bisphosphate. alpha-D-Ribose 1,2-cyclic phosphate 5-phosphate + H2O <=> D-Ribose 1,5-bisphosphate (R10205, EC 3.1.4.55). Catalysed by phosphoribosyl 1,2-cyclic phosphate phosphodiesterase: PA1R_gp1211.
* 2-Aminoethylphosphonate => Phosphonoacetaldehyde. 2-Aminoethylphosphonate + Pyruvate <=> Phosphonoacetaldehyde + L-Alanine (R04152, EC 2.6.1.37). Catalysed by 2-aminoethylphosphonate-pyruvate transaminase: PA1R_gp4917.
